One subsystem of PJ (cumbof/muODE), a genome-scale metabolic model of an organism or community that the file does not name: 44 reactions and 16 genes.

1. 2-phospho-D-glycerate hydro-lyase (phosphoenolpyruvate-forming), EC 4.2.1.11
   2-Phospho-D-glycerate <=> H2O + Phosphoenolpyruvate  (cytosol)
   Genes: CP102285_1_2582 or CP102285_1_3501

2. ATP:pyruvate 2-O-phosphotransferase, EC 2.7.1.40
   H+ + ADP + Phosphoenolpyruvate => Pyruvate + ATP  (cytosol)
   Genes: CP102285_1_2819

3. ATP:pyruvate,water phosphotransferase, EC 2.7.9.2
   H2O + Pyruvate + ATP => Phosphate + 3 H+ + AMP + Phosphoenolpyruvate  (cytosol)

4. GTP:pyruvate 2-O-phosphotransferase, EC 2.7.1.40
   H+ + Phosphoenolpyruvate + GDP => Pyruvate + GTP  (cytosol)
   Genes: CP102285_1_2819

5. CTP:pyruvate 2-O-phosphotransferase, EC 2.7.1.40
   H+ + Phosphoenolpyruvate + CDP => Pyruvate + CTP  (cytosol)
   Genes: CP102285_1_2819

6. CTP:D-fructose-6-phosphate 1-phosphotransferase, EC 2.7.1.11
   CTP + D-fructose-6-phosphate => H+ + CDP + D-fructose-1,6-bisphosphate  (cytosol)
   Genes: CP102285_1_3287 or CP102285_1_3811

7. D-Fructose-1,6-bisphosphate 1-phosphohydrolase, EC 3.1.3.11
   H2O + D-fructose-1,6-bisphosphate => Phosphate + D-fructose-6-phosphate  (cytosol)
   Genes: CP102285_1_1681

8. ATP:D-fructose-6-phosphate 1-phosphotransferase, EC 2.7.1.11
   ATP + D-fructose-6-phosphate => H+ + ADP + D-fructose-1,6-bisphosphate  (cytosol)
   Genes: CP102285_1_3287 or CP102285_1_3811

9. D-fructose-1,6-bisphosphate D-glyceraldehyde-3-phosphate-lyase (glycerone-phosphate-forming), EC 4.1.2.13
   D-fructose-1,6-bisphosphate <=> Glycerone-phosphate + Glyceraldehyde3-phosphate  (cytosol)
   Genes: CP102285_1_1793 or CP102285_1_1904

10. D-glyceraldehyde-3-phosphate aldose-ketose-isomerase, EC 5.3.1.1
   Glyceraldehyde3-phosphate <=> Glycerone-phosphate  (cytosol)
   Genes: CP102285_1_3459

11. Sedoheptulose 1,7-bisphosphate D-glyceraldehyde-3-phosphate-lyase, EC 4.1.2.13
   Sedoheptulose 1,7-bisphosphate <=> Glycerone-phosphate + D-Erythrose4-phosphate  (cytosol)
   Genes: CP102285_1_1793 or CP102285_1_1904

12. D-Fructose 1-phosphate D-glyceraldehyde-3-phosphate-lyase, EC 4.1.2.13
   D-fructose-1-phosphate <=> Glycerone-phosphate + D-Glyceraldehyde  (cytosol)
   Genes: CP102285_1_1793 or CP102285_1_1904

13. beta-D-fructose-1,6-bisphosphate D-glyceraldehyde-3-phosphate-lyase (glycerone-phosphate-forming), EC 4.1.2.13
   1,6-di-O-phosphonato-beta-D-fructofuranose <=> Glycerone-phosphate + Glyceraldehyde3-phosphate  (cytosol)
   Genes: CP102285_1_1793 or CP102285_1_1904

14. D-Glyceraldehyde-3-phosphate:NAD+ oxidoreductase(phosphorylating), EC 1.2.1.12
   Phosphate + NAD + Glyceraldehyde3-phosphate <=> H+ + NADH + 1,3-Bisphospho-D-glycerate  (cytosol)
   Genes: CP102285_1_1943

15. ATP:3-phospho-D-glycerate 1-phosphotransferase, EC 2.7.2.3
   ATP + 3-Phosphoglycerate <=> ADP + 1,3-Bisphospho-D-glycerate  (cytosol)
   Genes: CP102285_1_883

16. 3-phospho-D-glycerate 1,2-phosphomutase, EC 5.4.2.11
   H+ + 1,3-Bisphospho-D-glycerate => DPG  (cytosol)
   Genes: CP102285_1_1750

17. 2,3-bisphospho-D-glycerate 2-phosphohydrolase, EC 5.4.2.11
   H2O + DPG => Phosphate + 2 H+ + 3-Phosphoglycerate  (cytosol)
   Genes: CP102285_1_1750

18. 2-Phospho-D-glycerate 2,3-phosphomutase, EC 5.4.2.12
   2-Phospho-D-glycerate <=> 3-Phosphoglycerate  (cytosol)
   Genes: CP102285_1_1689 or CP102285_1_1750 or CP102285_1_2796

19. UTP:D-fructose-6-phosphate 1-phosphotransferase, EC 2.7.1.11
   UTP + D-fructose-6-phosphate => H+ + UDP + D-fructose-1,6-bisphosphate  (cytosol)
   Genes: CP102285_1_3287 or CP102285_1_3811

20. ITP:D-fructose-6-phosphate 1-phosphotransferase, EC 2.7.1.11
   ITP + D-fructose-6-phosphate => H+ + IDP + D-fructose-1,6-bisphosphate  (cytosol)
   Genes: CP102285_1_3287 or CP102285_1_3811

21. ITP:pyruvate 2-O-phosphotransferase, EC 2.7.1.40
   H+ + Phosphoenolpyruvate + IDP => Pyruvate + ITP  (cytosol)
   Genes: CP102285_1_2819

22. ITP:Sedoheptulose 7-phosphate 1-phosphotransferase, EC 2.7.1.11
   ITP + Sedoheptulose7-phosphate => H+ + IDP + Sedoheptulose 1,7-bisphosphate  (cytosol)
   Genes: CP102285_1_3287 or CP102285_1_3811

23. ITP:D-Tagatose 6-phosphate 1-phosphotransferase, EC 2.7.1.11
   ITP + D-Tagatose 6-phosphate => H+ + IDP + D-Tagatose 1,6-biphosphate  (cytosol)
   Genes: CP102285_1_3287 or CP102285_1_3811

24. ITP:D-fructose-6-phosphate 1-phosphotransferase, EC 2.7.1.11
   ITP + 6-O-phosphonato-beta-D-fructofuranose => H+ + IDP + 1,6-di-O-phosphonato-beta-D-fructofuranose  (cytosol)
   Genes: CP102285_1_3287 or CP102285_1_3811

25. beta-D-Fructose 1,6-bisphosphate 1-phosphohydrolase, EC 3.1.3.11
   H2O + 1,6-di-O-phosphonato-beta-D-fructofuranose => Phosphate + 6-O-phosphonato-beta-D-fructofuranose  (cytosol)
   Genes: CP102285_1_1681

26. CTP:D-fructose-6-phosphate 1-phosphotransferase, EC 2.7.1.11
   CTP + 6-O-phosphonato-beta-D-fructofuranose => H+ + CDP + 1,6-di-O-phosphonato-beta-D-fructofuranose  (cytosol)
   Genes: CP102285_1_3287 or CP102285_1_3811

27. Fructose-bisphosphatase, EC 3.1.3.11
   H2O + 1,6-di-O-phosphonato-beta-D-fructofuranose => Phosphate + D-fructose-6-phosphate  (cytosol)
   Genes: CP102285_1_1681

28. D-glucose-6-phosphate aldose-ketose-isomerase, EC 5.3.1.9
   D-glucose-6-phosphate <=> D-fructose-6-phosphate  (cytosol)
   Genes: CP102285_1_1823 or CP102285_1_2662

29. beta-D-Glucose 6-phosphate ketol-isomerase, EC 5.3.1.9
   beta-D-Glucose 6-phosphate <=> D-fructose-6-phosphate  (cytosol)
   Genes: CP102285_1_1823 or CP102285_1_2662

30. UTP:D-fructose-6-phosphate 1-phosphotransferase, EC 2.7.1.11
   UTP + 6-O-phosphonato-beta-D-fructofuranose => H+ + UDP + 1,6-di-O-phosphonato-beta-D-fructofuranose  (cytosol)
   Genes: CP102285_1_3287 or CP102285_1_3811

31. alpha-D-Glucose 6-phosphate ketol-isomerase, EC 5.3.1.9
   6-O-phosphonato-alpha-D-glucopyranose <=> 6-O-phosphonato-beta-D-fructofuranose  (cytosol)
   Genes: CP102285_1_1823 or CP102285_1_2662

32. ATP:D-fructose-6-phosphate 1-phosphotransferase, EC 2.7.1.11
   ATP + 6-O-phosphonato-beta-D-fructofuranose => H+ + ADP + 1,6-di-O-phosphonato-beta-D-fructofuranose  (cytosol)
   Genes: CP102285_1_3287 or CP102285_1_3811

33. CTP:Sedoheptulose 7-phosphate 1-phosphotransferase, EC 2.7.1.11
   CTP + Sedoheptulose7-phosphate => H+ + CDP + Sedoheptulose 1,7-bisphosphate  (cytosol)
   Genes: CP102285_1_3287 or CP102285_1_3811

34. CTP:D-Tagatose 6-phosphate 1-phosphotransferase, EC 2.7.1.11
   CTP + D-Tagatose 6-phosphate => H+ + CDP + D-Tagatose 1,6-biphosphate  (cytosol)
   Genes: CP102285_1_3287 or CP102285_1_3811

35. UTP:pyruvate 2-O-phosphotransferase, EC 2.7.1.40
   H+ + UDP + Phosphoenolpyruvate => Pyruvate + UTP  (cytosol)
   Genes: CP102285_1_2819

36. UTP:Sedoheptulose 7-phosphate 1-phosphotransferase, EC 2.7.1.11
   UTP + Sedoheptulose7-phosphate => H+ + UDP + Sedoheptulose 1,7-bisphosphate  (cytosol)
   Genes: CP102285_1_3287 or CP102285_1_3811

37. UTP:D-Tagatose 6-phosphate 1-phosphotransferase, EC 2.7.1.11
   UTP + D-Tagatose 6-phosphate => H+ + UDP + D-Tagatose 1,6-biphosphate  (cytosol)
   Genes: CP102285_1_3287 or CP102285_1_3811

38. dATP:pyruvate 2-O-phosphotransferase, EC 2.7.1.40
   H+ + Phosphoenolpyruvate + dADP => Pyruvate + dATP  (cytosol)
   Genes: CP102285_1_2819

39. dGTP:pyruvate 2-O-phosphotransferase, EC 2.7.1.40
   H+ + Phosphoenolpyruvate + dGDP => Pyruvate + dGTP  (cytosol)
   Genes: CP102285_1_2819

40. NTP:pyruvate O2-phosphotransferase, EC 2.7.1.40
   H+ + Phosphoenolpyruvate + NDP => Pyruvate + NTP  (cytosol)
   Genes: CP102285_1_2819

41. ATP:Sedoheptulose 7-phosphate 1-phosphotransferase, EC 2.7.1.11
   ATP + Sedoheptulose7-phosphate => H+ + ADP + Sedoheptulose 1,7-bisphosphate  (cytosol)
   Genes: CP102285_1_3287 or CP102285_1_3811

42. alpha-D-Glucose 6-phosphate ketol-isomerase, EC 5.3.1.9
   D-glucose-6-phosphate <=> beta-D-Glucose 6-phosphate  (cytosol)
   Genes: CP102285_1_1823 or CP102285_1_2662

43. ATP:D-tagatose-6-phosphate 1-phosphotransferase, EC 2.7.1.11
   ATP + D-Tagatose 6-phosphate => H+ + ADP + D-Tagatose 1,6-biphosphate  (cytosol)
   Genes: CP102285_1_3287 or CP102285_1_3811

44. 3-Phospho-D-erythronate hydro-lyase, EC 4.2.1.11
   3-Phospho-D-erythronate <=> H2O + Phosphoenol-4-deoxy-3-tetrulosonate  (cytosol)
   Genes: CP102285_1_2582 or CP102285_1_3501

Subsystem: glycolysis I (from glucose 6-phosphate)